One subsystem of Bifidobacterium_longum (ChildrenGutMicrobialGEMs), a genome-scale metabolic model of Bifidobacterium longum: 6 reactions.

1. Undecaprenyl-diphosphate phosphohydrolase, EC 3.6.1.27
   H2O + Bactoprenyl diphosphate → H+ + Phosphate + Undecaprenylphosphate  (cyrosol)

2. UDPMurAc(oyl-L-Ala-D-gamma-Glu-L-Lys-D-Ala-D-Ala):undecaprenyl-, EC 2.7.8.13
   Undecaprenylphosphate + UDP-N-acetylmuramoyl-L-alanyl-D-glutamyl-6-carboxy-L-lysyl-D-alanyl- D-alanine ⇌ UMP + Undecaprenyl-diphospho-N-acetylmuramoyl-L-alanyl-D-glutamyl-meso-2-6-diaminopimeloyl-D-alanyl-D-alanine  (cyrosol)

3. UDPMurAc(oyl-L-Ala-D-gamma-Glu-L-Lys-D-Ala-D-Ala):undecaprenyl-, EC 2.7.8.13
   Undecaprenylphosphate + UDPMurAc(oyl-L-Ala-D-gamma-Glu-L-Lys-D-Ala-D-Ala) ⇌ UMP + MurAc(oyl-L-Ala-D-gamma-Glu-L-Lys-D-Ala-D-Ala)-diphospho- undecaprenol  (cyrosol)

4. UDP-N-acetylglucosamine-N-acetylmuramyl-(pentapeptide)pyrophosphoryl-undecaprenol N-acetylglucosamine transferase, EC 2.4.1.227
   UDP-N-acetylglucosamine + MurAc(oyl-L-Ala-D-gamma-Glu-L-Lys-D-Ala-D-Ala)-diphospho- undecaprenol ⇌ UDP + Undecaprenyl-diphospho-N-acetylmuramoyl-(N-acetylglucosamine)-L-alanyl-gamma-D-glutamyl-L-lysyl-D-alanyl-D-alanine  (cyrosol)

5. Undecaprenyl-diphospho-N-acetylmuramoyl-(N-acetylglucosamine)-, EC 6.3.1.2
   ATP + NH3 + Undecaprenyl-diphospho-N-acetylmuramoyl-(N-acetylglucosamine)-L-alanyl-gamma-D-glutamyl-L-lysyl-D-alanyl-D-alanine → H+ + ADP + Phosphate + Undecaprenyl-diphospho-N-acetylmuramoyl-(N-acetylglucosamine)-L-alanyl-D-isoglutaminyl-L-lysyl-D-alanyl-D-alanine  (cyrosol)

6. UDP-N-acetylglucosamine-N-acetylmuramyl-(pentapeptide)pyrophosphoryl-undecaprenol N-acetylglucosamine transferase, EC 2.4.1.227
   UDP-N-acetylglucosamine + Undecaprenyl-diphospho-N-acetylmuramoyl-L-alanyl-D-glutamyl-meso-2-6-diaminopimeloyl-D-alanyl-D-alanine ⇌ Undecaprenyl-diphospho-N-acetylmuramoyl--N-acetylglucosamine-L-ala-D-glu-meso-2-6-diaminopimeloyl-D-ala-D-ala + UDP  (cyrosol)

Subsystem: Peptidoglycan biosynthesis